# Biosynthesis of various plant secondary metabolites - Mycolicibacterium smegmatis INHR1
KEGG pathway msn00999
Organism: Mycolicibacterium smegmatis INHR1 (Prokaryotes > Bacteria > Actinomycetota > Mycolicibacterium)
Derived from the reference map by orthology, which does not show that the pathway is active here.
Class: Metabolism > Biosynthesis of other secondary metabolites

[Reactions]
L-Methionine => S-Adenosyl-L-methionine. Orthophosphate + Diphosphate + S-Adenosyl-L-methionine <=> ATP + L-Methionine + H2O (R00177, EC 2.5.1.6). Catalysed by S-adenosylmethionine synthetase: LI99_15205.
cis-beta-D-Glucosyl-2-hydroxycinnamate => cis-2-Hydroxycinnamate. cis-beta-D-Glucosyl-2-hydroxycinnamate + H2O <=> cis-2-Hydroxycinnamate + D-Glucose (R04998, EC 3.2.1.21). Catalysed by beta-glucosidase: LI99_12720; beta-glucosidase: LI99_25440.
3-Dehydroshikimate => 3,5-Dehydroshikimate. 3-Dehydroshikimate + NADP+ <=> 3,5-Dehydroshikimate + NADPH + H+ (R12885, EC 1.1.1.25). Catalysed by shikimate dehydrogenase: LI99_26975.
